Tetrahydrobiopterin metabolism in Acinetobacter baumannii Ab11111
Subsystem of AGORA2 Acinetobacter baumannii Ab11111, a genome-scale metabolic model of Acinetobacter baumannii Ab11111, version 2.01. It holds 3 reactions and 3 genes.

1. 6, 7-Dihydropteridine Reductase, EC 1.5.1.34
   6,7-dihydrobiopterin + H+ + NADH => NAD+ + 5,6,7,8-tetrahydrobiopterin  (cytosol)
   Genes: W9G_RS09260 or W9G_RS11785
   MetaNetX MNXR97436

2. GTP Cyclohydrolase I, EC 3.5.4.16
   GTP + H2O => 7,8-dihydroneopterin 3-triphosphate(4-) + Formate + H+  (cytosol)
   Genes: 1168588.3.1222_1.peg
   Rhea 17476; KEGG R00424; MetaNetX MNXR100453

3. NADPH:6, 7-Dihydropteridine Oxidoreductase Ec:1.5.1.34
   6,7-dihydrobiopterin + H+ + NADPH => NADP+ + 5,6,7,8-tetrahydrobiopterin  (cytosol)
   Genes: W9G_RS11785 or W9G_RS09260
   MetaNetX MNXR105334

Genes: W9G_RS09260, W9G_RS11785, 1168588.3.1222_1.peg